One subsystem of output_orthofinder_from_IAI1 (PaulineGHG/aucomana), a genome-scale metabolic model of an organism or community that the file does not name: 3 reactions and 3 genes.

- protoheme + 2 H+ ⇌ protoporphyrin IX + Fe2+ in the cytosol. ferrochelatase, encoded by SF0420.
- uroporphyrinogen-III + 4 H+ → coproporphyrinogen III + 4 CO2 in the cytosol. uroporphyrinogen decarboxylase, encoded by SF4069.
- coproporphyrinogen III + 2 H+ + dioxygen → protoporphyrinogen IX + 2 CO2 + 2 H2O in the cytosol. coproporphyrinogen III oxidase, encoded by SF2489.

Genes: SF0420, SF2489, SF4069

Subsystem: heme b biosynthesis V (aerobic)